One subsystem of Escherichia_coli_O157:H7_str._Sakai_Metacyc (JunGeng/Microbiota-D3), a genome-scale metabolic model of Escherichia coli O157:H7 str. Sakai: 3 reactions and 3 genes.

1. adenylosuccinate synthetase;adenylosuccinate synthase, EC 6.3.4.4
   GTP + IMP + L-aspartate -> adenylo-succinate + GDP + 2 H+ + phosphate  (system)
   Genes: purA [NP_313180.1]

2. adenylosuccinate lyase, EC 4.3.2.2
   adenylo-succinate <-> AMP + fumarate  (system)
   Genes: purB [NP_309630.1]

3. adenylate kinase;AMP kinase, EC 2.7.4.3
   AMP + ATP <-> 2 ADP  (system)
   Genes: adk [NP_308554.2]

Subsystem: adenosine ribonucleotides de novo biosynthesis